Organism: Caenorhabditis elegans
Category: Metabolic

## Summary
A triglyceride (TG, triacylglycerol, TAG, or triacylglyceride) is an ester derived from glycerol and three fatty acids. Triglycerides are the main constituents of body fat in humans and other animals, as well as vegetable fat (Wikipedia). De novo biosynthesis of triglycerides is also known as the phosphatidic acid pathway. All membrane-localized enzymes are coloured dark green in the image. First, dihydroxyacetone phosphate (or glycerone phosphate) from glycolysis is used by the cytoplasmic enzyme glycerol-3-phosphate dehydrogenase [NAD(+)] to synthesize sn-glycerol 3-phosphate. Second, the mitochondrial outer membrane enzyme glycerol-3-phosphate acyltransferase esterifies an acyl-group to the sn-1 position of sn-glycerol 3-phosphate to form 1-acyl-sn-glycerol 3-phosphate (lysophosphatidic acid or LPA). The next three steps are localized to the endoplasmic reticulum membrane. The enzyme 1-acyl-sn-glycerol-3-phosphate acyltransferase converts LPA into phosphatidic acid (1,2-diacyl-sn-glycerol 3-phosphate) by esterifying an acyl-group to the sn-2 position of the glycerol backbone. Next, phosphatidate phosphatase catalyzes the conversion of phosphatidic acid into diacylglycerol. Last, the enzyme diacylglycerol O-acyltransferase synthesizes triacylglycerol from diacylglycerol and a fatty acyl-CoA.

## Reactions and transport
1. NADH + Dihydroxyacetone phosphate + Hydrogen Ion => NAD + Glycerol 3-phosphate; enzyme: Glycerol-3-phosphate dehydrogenase [NAD(+)], cytoplasmic (gpdh-2)
2. Isoheptadecanoyl-CoA + Glycerol 3-phosphate => Coenzyme A + LPA(i-17:0/0:0); enzyme: Probable glycerol-3-phosphate acyltransferase, mitochondrial (acl-6)
3. Transport: LPA(i-17:0/0:0) [Mitochondrial Outer Membrane] => LPA(i-17:0/0:0) [Endoplasmic Reticulum Membrane]
4. LPA(i-17:0/0:0) + Stearoyl-CoA => Coenzyme A + PA(i-17:0/18:0); enzyme: Putative 1-acyl-sn-glycerol-3-phosphate acyltransferase acl-1 (acl-1)
5. Water + PA(i-17:0/18:0) => DG(i-17:0/18:0/0:0) + Phosphate; enzyme: LiPIN (Mammalian lipodystrophy associated) homolog (lpin-1)
6. Eicosapentaenoyl-CoA + DG(i-17:0/18:0/0:0) => Coenzyme A + TG(i-17:0/18:0/20:5(5Z,8Z,11Z,14Z,17Z)); enzyme: O-acyltransferase (mboa-2)

## Linked pathways
Glycolysis via Dihydroxyacetone phosphate

## Proteins
Probable glycerol-3-phosphate dehydrogenase 2 (gpdh-2, P34517); O-acyltransferase (mboa-2, Q9NCE1); LiPIN (Mammalian lipodystrophy associated) homolog (lpin-1, Q9XXT5); Putative 1-acyl-sn-glycerol-3-phosphate acyltransferase acl-1 (acl-1, Q93841); Probable glycerol-3-phosphate acyltransferase, mitochondrial (acl-6, Q22949)

## Metabolites
Coenzyme A; DG(i-17:0/18:0/0:0); Dihydroxyacetone phosphate; Eicosapentaenoyl-CoA; Glycerol 3-phosphate; Hydrogen Ion; Isoheptadecanoyl-CoA; LPA(i-17:0/0:0); NAD; NADH; PA(i-17:0/18:0); Phosphate; Stearoyl-CoA; TG(i-17:0/18:0/20:5(5Z,8Z,11Z,14Z,17Z)); Water

Pathway: De Novo Triacylglycerol Biosynthesis TG(i-17:0/18:0/20:5(5Z,8Z,11Z,14Z,17Z)) (SMP0085973, PW086992)